One subsystem of bin13.mdl (vicru93/Community-scale-metabolic-modelling-in-AD), a genome-scale metabolic model of an organism or community that the file does not name: 3 reactions and 4 genes.
The model file names no subsystems; reactions are grouped by the subsystem or pathway that their identifiers have in BiGG, VMH, KEGG or MetaCyc, so a group may be only a fragment of its pathway.

reaction | equation | compartment | EC | gene rule | PMID
UDP-N-acetylmuramate:L-alanine ligase (ADP-forming) | ATP + L-Alanine + UDP-MurNAc → ADP + Phosphate + H+ + UDP-N-acetylmuramoyl-L-alanine | cytosol | 6.3.2.8 | bin13.fa_assembly.RAST.CDS.1620 and bin13.fa_assembly.RAST.CDS.1620_mRNA | -
UDP-N-acetylmuramoyl-L-alanine:D-glutamate ligase(ADP-forming) | ATP + D-Glutamate + UDP-N-acetylmuramoyl-L-alanine → ADP + Phosphate + H+ + UDP-N-acetylmuramoyl-L-alanyl-D-glutamate | cytosol | 6.3.2.9 | bin13.fa_assembly.RAST.CDS.1597 and bin13.fa_assembly.RAST.CDS.1597_mRNA | -
glutamate racemase | L-Glutamate → D-Glutamate | cytosol | 5.1.1.3 | - | -

Genes: bin13.fa_assembly.RAST.CDS.1620, bin13.fa_assembly.RAST.CDS.1620_mRNA, bin13.fa_assembly.RAST.CDS.1597, bin13.fa_assembly.RAST.CDS.1597_mRNA

Subsystem: D-Glutamine and D-glutamate metabolism